One subsystem of 28037.232 (emmamglass/PATHGENN), a genome-scale metabolic model of Streptococcus mitis: 25 reactions and 25 genes.
The model file names no subsystems; reactions are grouped by the subsystem or pathway that their identifiers have in BiGG, VMH, KEGG or MetaCyc, so a group may be only a fragment of its pathway.
Gene identifiers with a prefix, such as smb:smi_1507, appear to be sequence matches in KEGG and can belong to other species.

1. L-Cystine L-Cysteine-Lyase (Deaminating), EC 4.4.1.1, 4.4.1.8
   L-Cystine + H2O <-> Thiocysteine + NH3 + Pyruvate  (cytosol)
   Genes: smb:smi_1507

2. 3-Mercaptopyruvate:cyanide sulfurtransferase, EC 2.8.1.2
   Mercaptopyruvate + Sulfite <-> Pyruvate + H2S2O3  (cytosol)
   Genes: frc:KX01_414

3. Serine Acetyltransferase, EC 2.3.1.30
   Acetyl-CoA + L-Serine <-> CoA + O-Acetyl-L-serine  (cytosol)
   Genes: sni:INV104_04910 or mpl:Mpal_1220

4. Cysteine Synthase, EC 2.5.1.47, 2.5.1.65
   H2S + O-Acetyl-L-serine -> Acetate + L-Cysteine  (cytosol)
   Genes: smb:smi_2060

5. L-Cysteine Hydrogen-Sulfide-Lyase (Deaminating; Pyruvate-Forming), EC 4.1.99.1, 4.4.1.1, 4.4.1.28
   H2O + L-Cysteine -> NH3 + Pyruvate + H+ + H2S  (cytosol)
   Genes: smb:smi_1507

6. O-Acetyl-L-Homoserine:Hydrogen Sulfide S-(3-Amino-3-Carboxypropyl)Transferase, EC 2.5.1.49, 4.2.99.10
   H2S + O-Acetyl-L-homoserine -> Acetate + Homocysteine  (cytosol)
   Genes: aqt:FN924_14105 or sor:SOR_0849

7. 5-Methyltetrahydrofolate:L-homocysteine S-methyltransferase, EC 2.1.1.13
   5-Methyltetrahydrofolate + Homocysteine <-> L-Methionine + Tetrahydrofolate  (cytosol)
   Genes: daa:AKL17_2636

8. Methionine Adenosyltransferase, EC 2.5.1.6
   H2O + ATP + L-Methionine -> Phosphate + PPi + S-Adenosyl-L-methionine + H+  (cytosol)
   Genes: ski:D7D50_07025

9. DNA (cytosine-5-)-methyltransferase, EC 2.1.1.37
   DNA cytosine + S-Adenosyl-L-methionine <-> DNA 5-methylcytosine + S-Adenosyl-homocysteine + H+  (cytosol)
   Genes: sgo:SGO_0643 or snd:MYY_0063 or dsw:QR90_05065 or smb:smi_0787

10. S-Adenosyl-L-homocysteine homocysteinylribohydrolase, EC 3.2.2.9
   H2O + S-Adenosyl-homocysteine <-> S-Ribosylhomocysteine + Adenine  (cytosol)
   Genes: bfm:BP422_16595 or sjj:SPJ_0932

11. 5'-methylthioadenosine nucleosidase, EC 3.2.2.16, 3.2.2.9
   H2O + 5-Methylthioadenosine <-> 5-Methylthio-D-ribose + Adenine  (cytosol)
   Genes: bfm:BP422_16595 or sjj:SPJ_0932

12. S-(5-deoxy-D-ribos-5-yl)-L-homocysteine homocysteine-lyase[(4S)-4,5-dihydroxypentan-2,3-dione-forming], EC 4.4.1.21
   S-Ribosylhomocysteine -> N-(3-Oxododecanoyl)homoserine lactone + Homocysteine  (cytosol)
   Genes: smb:smi_1763

13. 5-Methyltetrahydropteroyltriglutamate---Homocysteine S-Methyltransferase, EC 2.1.1.14
   Homocysteine + 5-Methyltetrahydropteroyltri-L-glutamate -> L-Methionine + Tetrahydropteroyltri-L-glutamate  (cytosol)
   Genes: sgw:D7D53_01155

14. L-methionine:oxidized-thioredoxin S-oxidoreductase, EC 1.8.4.13, 1.8.4.14
   H2O + L-Methionine + trdox <-> L-Methionine S-oxide + trdrd  (cytosol)
   Genes: smb:smi_0912

15. 2-keto-4-methylthiobutyrate transamination, EC 2.6.1.5, 2.6.1.57
   4-methylthio 2-oxobutyrate + L-Glutamate <-> 2-Oxoglutarate + L-Methionine  (cytosol)
   Genes: mdv:C5Q96_00430

16. O-Acetyl-L-Homoserine Succinate-Lyase (Adding Cysteine), EC 2.5.1.48
   L-Cysteine + O-Acetyl-L-homoserine -> Acetate + H+ + Cystathionine  (cytosol)
   Genes: spd:SPD_1353

17. O-Succinylhomoserine (Thiol)-Lyase, EC 2.5.1.48, 4.2.99.9
   L-Cysteine + O-Succinyl-L-homoserine -> Succinate + H+ + (2R)-2-azaniumyl-4-{[(2R)-2-azaniumyl-2-carboxylatoethyl]sulfanyl}butanoate  (cytosol)
   Genes: spd:SPD_1353

18. Beta-cystathionase, EC 4.4.1.8
   (2R)-2-azaniumyl-4-{[(2R)-2-azaniumyl-2-carboxylatoethyl]sulfanyl}butanoate + H2O -> Homocysteine + NH3 + Pyruvate  (cytosol)
   Genes: smb:smi_1507

19. Homoserine O-Succinyltransferase, EC 2.3.1.46
   Succinyl-CoA + L-Homoserine -> O-Succinyl-L-homoserine + CoA  (cytosol)
   Genes: sgw:D7D53_01520

20. METBALT-RXN, EC 2.5.1.48, 4.3.1.-
   H2O + O-Succinyl-L-homoserine -> NH3 + Succinate + H+ + 2-Oxobutyrate  (cytosol)
   Genes: spd:SPD_1353

21. Acetyl-CoA:L-homoserine O-acetyltransferase, EC 2.3.1.31
   Acetyl-CoA + L-Homoserine -> O-Acetyl-L-homoserine + CoA  (cytosol)
   Genes: sgw:D7D53_01520

22. L-Serine hydro-lyase (deaminating), EC 4.3.1.17
   L-Serine <-> Dehydroalanine + H2O  (cytosol)
   Genes: std:SPPN_01055 or spn:SP_0106

23. 3-Mercaptolactate:NAD+ oxidoreductase, EC 1.1.1.27
   3-Mercaptolactate + NAD <-> NADH + H+ + Mercaptopyruvate  (cytosol)
   Genes: stra:ATM98_02230

24. Putrescine Aminopropyltransferase, EC 2.5.1.16
   S-Adenosylmethioninamine + Putrescine <-> H+ + 5-Methylthioadenosine + Spermidine  (cytosol)
   Genes: spn:SP_0918

25. S-Adenosylmethioninamine:Spermidine 3-Aminopropyltransferase, EC 2.5.1.16, 2.5.1.22
   Spermine + H+ + 5-Methylthioadenosine <-> Spermidine + S-Adenosylmethioninamine  (cytosol)
   Genes: spn:SP_0918

Subsystem: Cysteine and methionine metabolism